naringenin glycoside biosynthesis in an organism or community that the file does not name
Subsystem of metaCyc (sthiele/pyasp), a genome-scale metabolic model of an organism or community that the file does not name. It holds 3 reactions.
The model file names no subsystems; reactions are grouped by the subsystem or pathway that their identifiers have in BiGG, VMH, KEGG or MetaCyc, so a group may be only a fragment of its pathway.

1. UDPglucose:flavanone 7-O-beta-D-glucosyltransferase
   UDP-D-glucose: C15H24N2O17P2 + naringenin: C15H11O5 <-> UDP: C9H11N2O12P2 + prunin: C21H22O10  (CCO-CYTOSOL)

2. UDP-L-rhamnose:flavanone-7-O-glucoside
   UDP-L-rhamnose: C15H22N2O16P2 + prunin: C21H22O10 <-> H+: H + UDP: C9H11N2O12P2 + naringin: C27H32O14  (CCO-CYTOSOL)

3. RXN-7732
   UDP-L-rhamnose: C15H22N2O16P2 + prunin: C21H22O10 <-> H+: H + narirutin: C27H32O14 + UDP: C9H11N2O12P2  (CCO-CYTOSOL)